AGORA2 Paraclostridium bifermentans ATCC 638: genome-scale metabolic model of Paraclostridium bifermentans ATCC 638 (version 2.01)
AGORA2 reconstructs the metabolism of human-associated microbes: drafts from KBase/ModelSEED refined with the DEMETER pipeline (Heinken et al. 2023, PMID 36658342).

The model has 1090 reactions, 999 metabolites and 726 genes. Metabolites by compartment: cytoplasm 859, extracellular 140.
Reactions are grouped by the subsystem they have in other AGORA2 strains.

Subsystems (reactions, genes):
- Transport, extracellular: 154, 148
- Glycerophospholipid metabolism: 151, 20
- Exchange/demand reaction: 151, 114
- Fatty acid synthesis: 77, 6
- Nucleotide interconversion: 45, 31
- Cell wall biosynthesis: 37, 26
- Glycolysis/gluconeogenesis: 30, 27
- Vitamin B12 metabolism: 22, 12
- Folate metabolism: 22, 17
- Pyrimidine synthesis: 22, 18
- Pyruvate metabolism: 18, 22
- Peptide metabolism: 18, 7
- Arginine and proline metabolism: 17, 26
- Aminosugar metabolism: 15, 19
- Pentose phosphate pathway: 15, 15
- Terpenoid backbone biosynthesis: 14, 8
- Valine, leucine, and isoleucine metabolism: 13, 1
- Methionine and cysteine metabolism: 13, 12
- Citric acid cycle: 12, 11
- Glycine, serine, alanine, and threonine metabolism: 12, 15
- Purine catabolism: 11, 11
- Purine synthesis: 11, 10
- Ubiquinone and other terpenoid-quinone biosynthesis: 11, 1
- Phenylalanine metabolism: 10, 9
- CoA synthesis: 9, 7
- Thiamine metabolism: 9, 13
- Vitamin B2 metabolism: 9, 8
- Respiration: 9, 13
- Pyrimidine catabolism: 9, 8
- NAD metabolism: 9, 10
- Starch and sucrose metabolism: 8, 8
- Vitamin B6 metabolism: 8, 5
- Alanine and aspartate metabolism: 7, 12
- Glyoxylate and dicarboxylate metabolism: 7, 6
- Glutamate metabolism: 7, 12
- Pentose and glucuronate interconversions: 6, 2
- Lysine metabolism: 6, 7
- Fructose and mannose metabolism: 6, 4
- Galactose metabolism: 6, 9
- Butanoate metabolism: 5, 6
- Urea cycle: 5, 5
- Biotin metabolism: 5, 7
- Heme synthesis: 5, 5
- Propanoate metabolism: 5, 5
- Nucleotide salvage pathway: 4, 5
- Cholesterol metabolism: 4, 4
- Histidine metabolism: 4, 4
- Tyrosine metabolism: 3, 9
- Beta-alanine metabolism: 3, 1
- Tetrahydrobiopterin metabolism: 3, 2
- ROS detoxification: 3, 8
- Fatty acid oxidation: 2, 3
- Glutathione metabolism: 2, 7
- Others: 2, 2
- Sulfur metabolism: 2, 4
- tRNA Charging: 2, 2
- Tryptophan metabolism: 2, 2
- Unassigned: 2, 5
- Plant polysaccharide degradation: 2, 0
- Benzoate degradation: 1, 1
- Miscellaneous: 1, 2
- Naphthalene degradation: 1, 1
- Oxidative phosphorylation: 1, 1
- Lipoate metabolism: 1, 1
- Biosynthesis of siderophore group nonribosomal peptides: 1, 1
- Selenoamino acid metabolism: 1, 1
- Lipopolysaccharide biosynthesis: 1, 1
- Reactions with no subsystem: 1, 0